Pathway: Lysine degradation - Candidatus Karelsulcia muelleri GWSS
KEGG pathway smg00310
Organism: Candidatus Karelsulcia muelleri GWSS (Prokaryotes > Bacteria > Bacteroidota > Karelsulcia)
Derived from the reference map by orthology, which does not show that the pathway is active here.
Class: Metabolism > Amino acid metabolism

Reactions:
* [Dihydrolipoyllysine-residue succinyltransferase] S-glutaryldihydrolipoyllysine => Glutaryl-CoA. Glutaryl-CoA + Enzyme N6-(dihydrolipoyl)lysine <=> CoA + [Dihydrolipoyllysine-residue succinyltransferase] S-glutaryldihydrolipoyllysine (R02571, EC 2.3.1.61). Catalysed by 2-oxoglutarate dehydrogenase E2 component (dihydrolipoamide succinyltransferase): sucB (SMGWSS_187).
* Enzyme N6-(dihydrolipoyl)lysine => Enzyme N6-(lipoyl)lysine. Enzyme N6-(dihydrolipoyl)lysine + NAD+ <=> Enzyme N6-(lipoyl)lysine + NADH + H+ (R07618, EC 1.8.1.4). Catalysed by dihydrolipoyl dehydrogenase: lpdA (SMGWSS_103), lpdA (SMGWSS_182).
